Nicotinate and nicotinamide metabolism in Lactococcus lactis subsp. lactis IO-1
Subsystem of Path2Models BMID000000142629, a genome-scale metabolic model of Lactococcus lactis subsp. lactis IO-1. It holds 11 reactions and 7 genes.
The model assigns no subsystems; reactions are grouped by the KEGG pathway of their KEGG reaction, so a group may be only a fragment of its pathway. Arrows are two-way because the pipeline did not curate directions.

1. Nicotinate D-ribonucleoside:orthophosphate ribosyltransferase (MNXR3856_i), EC 2.4.2.1
   H(+) + nicotinate + alpha-D-ribose 1-phosphate(2-) <-> beta-D-ribosylnicotinate + phosphate  (intracellular)
   Genes: lilo_0880

2. Nicotinate D-ribonucleotide phosphohydrolase (MNXR3870_i), EC 3.1.3.5
   nicotinate beta-D-ribonucleotide + H2O <-> beta-D-ribosylnicotinate + phosphate  (intracellular)
   Genes: lilo_0996

3. Nicotinate D-ribonucleotide:diphosphate phosphoribosyltransferase (MNXR55749_i), EC 2.4.2.11
   H(+) + nicotinate + 5-phosphoribosyl diphosphate <-> diphosphate(3-) + nicotinate beta-D-ribonucleotide  (intracellular)
   Genes: lilo_1003

4. ATP:nicotinamide-nucleotide adenylyltransferase (MNXR3836_i), EC 2.7.7.1, 2.7.7.18
   H(+) + nicotinate beta-D-ribonucleotide + ATP <-> diphosphate(3-) + deamido-NAD(2-)  (intracellular)
   Genes: lilo_0186 or lilo_1001

5. deamido-NAD+:ammonia ligase (AMP-forming) (MNXR3769_i), EC 6.3.1.5, 6.3.5.1
   H(+) + diphosphate(3-) + AMP + NAD(+) <-> NH4(+) + ATP + deamido-NAD(2-)  (intracellular)
   Genes: lilo_1005

6. Deamido-NAD+:L-glutamine amido-ligase (AMP-forming) (MNXR33034_i), EC 6.3.1.5, 6.3.5.1
   H2O + ATP + deamido-NAD(2-) + L-glutamine zwitterion <-> H(+) + diphosphate(3-) + AMP + NAD(+) + L-glutamate  (intracellular)
   Genes: lilo_1005

7. ATP:nicotinamide-nucleotide adenylyltransferase (MNXR3827_i), EC 2.7.7.1, 2.7.7.18
   H(+) + ATP + beta-nicotinamide D-ribonucleotide <-> diphosphate(3-) + NAD(+)  (intracellular)
   Genes: lilo_0186 or lilo_1001

8. ATP:NAD+ 2'-phosphotransferase (MNXR3759_i), EC 2.7.1.23
   H(+) + NADP(+) + ADP <-> ATP + NAD(+)  (intracellular)
   Genes: lilo_0330

9. NADPH:NAD+ oxidoreductase (MNXR3771_i), EC 1.6.1.1, 1.6.1.2
   NADPH + NAD(+) <-> NADH(2-) + NADP(+)  (intracellular)
   Genes: lilo_0330

10. Nicotinamide ribonucleotide phosphohydrolase (MNXR15016_i), EC 3.1.3.5
   H2O + beta-nicotinamide D-ribonucleotide <-> beta-nicotinamide D-riboside + phosphate  (intracellular)
   Genes: lilo_0996

11. N-Ribosylnicotinamide:orthophosphate ribosyltransferase (MNXR4360_i), EC 2.4.2.1
   H(+) + nicotinamide + alpha-D-ribose 1-phosphate(2-) <-> beta-nicotinamide D-riboside + phosphate  (intracellular)
   Genes: lilo_0880

Genes: lilo_0996, lilo_0880, lilo_0186, lilo_1001, lilo_1005, lilo_1003, lilo_0330